Propanoate metabolism in Bacillus cereus BDRD ST196
Subsystem of AGORA2 Bacillus cereus BDRD ST196, a genome-scale metabolic model of Bacillus cereus BDRD ST196, version 2.01. It holds 15 reactions and 42 genes.

1. 2-Hydroxybutyrate:NAD+ Oxidoreductase, EC 1.1.1.27
   2-Hydroxybutyrate + NAD+ <-> 2-Oxobutanoate + H+ + NADH  (cytosol)
   Genes: BCERE0014_RS08625 or BCERE0014_RS23130 or WP_002012312.1 or BCERE0014_RS26365 or WP_002034621.1 or WP_033709663.1
   Rhea 36374; KEGG R01000; MetaNetX MNXR94796

2. 2-Oxobutanoate formate lyase, EC 2.3.1.54
   2-Oxobutanoate + CoA -> Formate + Propanoyl-CoA  (cytosol)
   Genes: BCERE0014_RS02185
   MetaNetX MNXR3938

3. 2-Methylcitrate Synthase, EC 2.3.3.5
   H2O + Oxaloacetate + Propanoyl-CoA -> 2-methylcitrate(3-) + CoA + H+  (cytosol)
   Genes: BCERE0014_RS10440 or BCERE0014_RS05035
   Rhea 23783; KEGG R00931; MetaNetX MNXR101417

4. 2-methylcitrate dehydratase, EC 4.2.1.79
   2-methylcitrate(3-) -> (Z)-but-2-ene-1,2,3-tricarboxylate + H2O  (cytosol)
   Genes: BCERE0014_RS10445 or WP_002031844.1
   MetaNetX MNXR33677

5. 2-Methylisocitrate Dehydratase, EC 4.2.1.99
   (Z)-but-2-ene-1,2,3-tricarboxylate + H2O <-> (2S,3R)-3-hydroxybutane-1,2,3-tricarboxylate  (cytosol)
   Genes: BCERE0014_RS16305
   MetaNetX MNXR3548

6. methylisocitrate lyase, EC 4.1.3.30
   (2S,3R)-3-hydroxybutane-1,2,3-tricarboxylate <-> Pyruvate + Succinate  (cytosol)
   Genes: WP_002031847.1 or BCERE0014_RS10450
   MetaNetX MNXR3442

7. Malonyl CoA pyruvate carboxytransferase
   Malonyl-CoA + Pyruvate <-> Acetyl-CoA + Oxaloacetate  (cytosol)
   Genes: WP_002128846.1 or BCERE0014_RS17720
   MetaNetX MNXR14578

8. S 2 Methyl 3 oxopropanoyl CoA pyruvate carboxyltransferase
   (S)-methylmalonyl-CoA(5-) + Pyruvate <-> Oxaloacetate + Propanoyl-CoA  (cytosol)
   Genes: BCERE0014_RS17720 or WP_002128846.1
   MetaNetX MNXR84576

9. Phosphate acetyltransferase, EC 2.3.1.8
   phosphate + Propanoyl-CoA -> CoA + Propanoyl phosphate  (cytosol)
   Genes: WP_000067219.1 or BCERE0014_RS24840
   MetaNetX MNXR4501

10. Propionate kinase, EC 2.7.2.1
   ADP + Propanoyl phosphate <-> ATP + Propionate  (cytosol)
   Genes: BCERE0014_RS21360 or WP_002015546.1
   MetaNetX MNXR4375

11. Acetate Coenzyme A Ligase (ADP-Forming), EC 6.2.1.13
   ATP + CoA + Propionate -> ADP + phosphate + Propanoyl-CoA  (cytosol)
   Genes: BCERE0014_RS21455 and unknown gene
   MetaNetX MNXR95221

12. Acetoacetyl Coenzyme A:Acetate Coa-Transferase, EC 6.2.1.16
   Acetoacetate + ATP + CoA -> Acetoacetyl-CoA + AMP + Diphosphate  (cytosol)
   Genes: (WP_033708835.1 or BCERE0014_RS08530 or WP_033709467.1 or BCERE0014_RS05150 or WP_002030354.1 or BCERE0014_RS20765 or BCERE0014_RS15210 or BCERE0014_RS08540 or WP_002033536.1 or BCERE0014_RS13575 or BCERE0014_RS08550 or BCERE0014_RS03995 or BCERE0014_RS16245) and BCERE0014_RS11650
   Rhea 16120; KEGG R01357; MetaNetX MNXR95136

13. ATP:branched-chain-fatty-acid 1-phosphotransferase
   ATP + H+ + Isobutyrate, 2-Methylpropanoate <-> 2-Methylpropanoyl phosphate + ADP  (cytosol)
   Genes: WP_002031134.1 or WP_002088068.1

14. 2-Hydroxybutane-1,2,4-tricarboxylate hydro-lyase
   Homocitrate <-> H2O + cis-Homoaconitate (iAF692)  (cytosol)
   Genes: WP_002031414.1
   MetaNetX MNXR3441

15. 3-Oxopropanoate:NADP+ oxidoreductase (decarboxylating, CoA-acetylating)
   CoA + 3-oxopropanoate + NADP+ <-> H+ + Malonyl-CoA + NADPH  (cytosol)
   Genes: BCERE0014_RS10770 or WP_002014577.1 or WP_002168402.1 or BCERE0014_RS17110
   MetaNetX MNXR8994